Gut microbiome atlas model msp_0158: Transport
Organism: [Eubacterium] sp. CAG:252 (metagenomic species pangenome msp_0158)
166 reactions.
The model file names no subsystems; reactions are grouped by the subsystem or pathway that their identifiers have in BiGG, VMH, KEGG or MetaCyc, so a group may be only a fragment of its pathway.

reaction | equation | compartment | EC | gene rule | PMID
t_Cl | Cl- [boundary] ⇌ Cl- [cytosol] | several | - | - | -
t_Sulfate | Sulfate [boundary] ⇌ Sulfate [cytosol] | several | - | - | -
t_Cu2+ | Cu2+ [boundary] ⇌ Cu2+ [cytosol] | several | - | - | -
t_Mg | Mg [boundary] ⇌ Mg [cytosol] | several | - | - | -
t_Ca2+ | Ca2+ [boundary] ⇌ Ca2+ [cytosol] | several | - | - | -
t_NH3 | NH3 [boundary] ⇌ NH3 [cytosol] | several | - | - | -
t_H2O | H2O [boundary] ⇌ H2O [cytosol] | several | - | - | -
t_Biomass | Biomass [boundary] ⇌ Biomass [cytosol] | several | - | - | -
t_Butyrate | Butyrate [boundary] ⇌ Butyrate [cytosol] | several | - | - | -
t_D-Lactate | D-Lactate [boundary] ⇌ D-Lactate [cytosol] | several | - | - | -
t_Ethanol | Ethanol [boundary] ⇌ Ethanol [cytosol] | several | - | - | -
t_Formate | Formate [boundary] ⇌ Formate [cytosol] | several | - | - | -
t_H2 | H2 [boundary] ⇌ H2 [cytosol] | several | - | - | -
t_L-Lactate | L-Lactate [boundary] ⇌ L-Lactate [cytosol] | several | - | - | -
t_Nitrite | Nitrite [boundary] ⇌ Nitrite [cytosol] | several | - | - | -
t_Phosphate | Phosphate [boundary] ⇌ Phosphate [cytosol] | several | - | - | -
t_Propionate | Propionate [boundary] ⇌ Propionate [cytosol] | several | - | - | -
t_O2 | O2 [boundary] ⇌ O2 [cytosol] | several | - | - | -
t_D-Glucose | D-Glucose [boundary] ⇌ D-Glucose [cytosol] | several | - | - | -
t_CO2 | CO2 [boundary] ⇌ CO2 [cytosol] | several | - | - | -
t_Acetate | Acetate [boundary] ⇌ Acetate [cytosol] | several | - | - | -
t_Succinate | Succinate [boundary] ⇌ Succinate [cytosol] | several | - | - | -
t_(S,S)-2,3-Butanediol | (S,S)-2,3-Butanediol [boundary] ⇌ (S,S)-2,3-Butanediol [cytosol] | several | - | - | -
t_BDOH | BDOH [boundary] ⇌ BDOH [cytosol] | several | - | - | -
t_H2S | H2S [boundary] ⇌ H2S [cytosol] | several | - | - | -
t_Fe2 | Fe2+ [boundary] ⇌ Fe2+ [cytosol] | several | - | - | -
t_fe3 | fe3 [boundary] ⇌ fe3 [cytosol] | several | - | - | -
t_Acetaldehyde | Acetaldehyde [boundary] ⇌ Acetaldehyde [cytosol] | several | - | - | -
t_Adenosine | Adenosine [boundary] ⇌ Adenosine [cytosol] | several | - | - | -
t_AMP | AMP [boundary] ⇌ AMP [cytosol] | several | - | - | -
t_Amylotriose | Amylotriose [boundary] ⇌ Amylotriose [cytosol] | several | - | - | -
t_BIOT | BIOT [boundary] ⇌ BIOT [cytosol] | several | - | - | -
t_Choline | Choline [boundary] ⇌ Choline [cytosol] | several | - | - | -
t_Cytidine | Cytidine [boundary] ⇌ Cytidine [cytosol] | several | - | - | -
t_Cytosine | Cytosine [boundary] ⇌ Cytosine [cytosol] | several | - | - | -
t_DAlanine | D-Alanine [boundary] ⇌ D-Alanine [cytosol] | several | - | - | -
t_Deoxyadenosine | Deoxyadenosine [boundary] ⇌ Deoxyadenosine [cytosol] | several | - | - | -
t_Deoxycytidine | Deoxycytidine [boundary] ⇌ Deoxycytidine [cytosol] | several | - | - | -
t_Deoxyguanosine | Deoxyguanosine [boundary] ⇌ Deoxyguanosine [cytosol] | several | - | - | -
t_Deoxyinosine | Deoxyinosine [boundary] ⇌ Deoxyinosine [cytosol] | several | - | - | -
t_Deoxyuridine | Deoxyuridine [boundary] ⇌ Deoxyuridine [cytosol] | several | - | - | -
t_DRibose | D-Ribose [boundary] ⇌ D-Ribose [cytosol] | several | - | - | -
t_DSerine | D-Serine [boundary] ⇌ D-Serine [cytosol] | several | - | - | -
t_Glycerol | Glycerol [boundary] ⇌ Glycerol [cytosol] | several | - | - | -
t_GSH | GSH [boundary] ⇌ GSH [cytosol] | several | - | - | -
t_Guanine | Guanine [boundary] ⇌ Guanine [cytosol] | several | - | - | -
t_H2S2O3 | H2S2O3 [boundary] ⇌ H2S2O3 [cytosol] | several | - | - | -
t_Heme | Heme [boundary] ⇌ Heme [cytosol] | several | - | - | -
t_Homocysteine | Homocysteine [boundary] ⇌ Homocysteine [cytosol] | several | - | - | -
t_HYXN | HYXN [boundary] ⇌ HYXN [cytosol] | several | - | - | -
t_Inosine | Inosine [boundary] ⇌ Inosine [cytosol] | several | - | - | -
t_LACT | LACT [boundary] ⇌ LACT [cytosol] | several | - | - | -
t_LAlanine | L-Alanine [boundary] ⇌ L-Alanine [cytosol] | several | - | - | -
t_LArabinose | L-Arabinose [boundary] ⇌ L-Arabinose [cytosol] | several | - | - | -
t_LArginine | L-Arginine [boundary] ⇌ L-Arginine [cytosol] | several | - | - | -
t_LAsparagine | L-Asparagine [boundary] ⇌ L-Asparagine [cytosol] | several | - | - | -
t_LAspartate | L-Aspartate [boundary] ⇌ L-Aspartate [cytosol] | several | - | - | -
t_LCysteine | L-Cysteine [boundary] ⇌ L-Cysteine [cytosol] | several | - | - | -
t_LGlutamate | L-Glutamate [boundary] ⇌ L-Glutamate [cytosol] | several | - | - | -
t_LGlutamine | L-Glutamine [boundary] ⇌ L-Glutamine [cytosol] | several | - | - | -
t_LHistidine | L-Histidine [boundary] ⇌ L-Histidine [cytosol] | several | - | - | -
t_LInositol | L-Inositol [boundary] ⇌ L-Inositol [cytosol] | several | - | - | -
t_LIsoleucine | L-Isoleucine [boundary] ⇌ L-Isoleucine [cytosol] | several | - | - | -
t_LLeucine | L-Leucine [boundary] ⇌ L-Leucine [cytosol] | several | - | - | -
t_LLysine | L-Lysine [boundary] ⇌ L-Lysine [cytosol] | several | - | - | -
t_LMethionine | L-Methionine [boundary] ⇌ L-Methionine [cytosol] | several | - | - | -
t_LPhenylalanine | L-Phenylalanine [boundary] ⇌ L-Phenylalanine [cytosol] | several | - | - | -
t_LThreonine | L-Threonine [boundary] ⇌ L-Threonine [cytosol] | several | - | - | -
t_LTryptophan | L-Tryptophan [boundary] ⇌ L-Tryptophan [cytosol] | several | - | - | -
t_LTyrosine | L-Tyrosine [boundary] ⇌ L-Tyrosine [cytosol] | several | - | - | -
t_LValine | L-Valine [boundary] ⇌ L-Valine [cytosol] | several | - | - | -
t_Maltose | Maltose [boundary] ⇌ Maltose [cytosol] | several | - | - | -
t_Niacin | Niacin [boundary] ⇌ Niacin [cytosol] | several | - | - | -
t_Ornithine | Ornithine [boundary] ⇌ Ornithine [cytosol] | several | - | - | -
t_PPi | PPi [boundary] ⇌ PPi [cytosol] | several | - | - | -
t_Pyridoxol | Pyridoxol [boundary] ⇌ Pyridoxol [cytosol] | several | - | - | -
t_XAN | XAN [boundary] ⇌ XAN [cytosol] | several | - | - | -
t_1,3Propanediol | 1,3-Propanediol [boundary] ⇌ 1,3-Propanediol [cytosol] | several | - | - | -
t_5Deoxyadenosine | 5'-Deoxyadenosine [boundary] ⇌ 5'-Deoxyadenosine [cytosol] | several | - | - | -
t_BET | BET [boundary] ⇌ BET [cytosol] | several | - | - | -
t_Calomide | Calomide [boundary] ⇌ Calomide [cytosol] | several | - | - | -
t_Carnosine | Carnosine [boundary] ⇌ Carnosine [cytosol] | several | - | - | -
t_Citrate | Citrate [boundary] ⇌ Citrate [cytosol] | several | - | - | -
t_CysGly | Cys-Gly [boundary] ⇌ Cys-Gly [cytosol] | several | - | - | -
t_Dulcose | Dulcose [boundary] ⇌ Dulcose [cytosol] | several | - | - | -
t_Glycine | Glycine [boundary] ⇌ Glycine [cytosol] | several | - | - | -
t_Glycolaldehyde | Glycolaldehyde [boundary] ⇌ Glycolaldehyde [cytosol] | several | - | - | -
t_LProline | L-Proline [boundary] ⇌ L-Proline [cytosol] | several | - | - | -
t_Maltohexaose | Maltohexaose [boundary] ⇌ Maltohexaose [cytosol] | several | - | - | -
t_Methanol | Methanol [boundary] ⇌ Methanol [cytosol] | several | - | - | -
t_NAcetylDglucosamine | N-Acetyl-D-glucosamine [boundary] ⇌ N-Acetyl-D-glucosamine [cytosol] | several | - | - | -
t_PM | PM [boundary] ⇌ PM [cytosol] | several | - | - | -
t_Putrescine | Putrescine [boundary] ⇌ Putrescine [cytosol] | several | - | - | -
t_Pyridoxal | Pyridoxal [boundary] ⇌ Pyridoxal [cytosol] | several | - | - | -
t_Riboflavin | Riboflavin [boundary] ⇌ Riboflavin [cytosol] | several | - | - | -
t_Sorbitol | Sorbitol [boundary] ⇌ Sorbitol [cytosol] | several | - | - | -
t_Spermidine | Spermidine [boundary] ⇌ Spermidine [cytosol] | several | - | - | -
t_Sucrose | Sucrose [boundary] ⇌ Sucrose [cytosol] | several | - | - | -
t_Taurine | Taurine [boundary] ⇌ Taurine [cytosol] | several | - | - | -
t_Thiamin | Thiamin [boundary] ⇌ Thiamin [cytosol] | several | - | - | -
t_Thymidine | Thymidine [boundary] ⇌ Thymidine [cytosol] | several | - | - | -
t_Thyminose | Thyminose [boundary] ⇌ Thyminose [cytosol] | several | - | - | -
t_TRHL | TRHL [boundary] ⇌ TRHL [cytosol] | several | - | - | -
t_Uracil | Uracil [boundary] ⇌ Uracil [cytosol] | several | - | - | -
t_Uridine | Uridine [boundary] ⇌ Uridine [cytosol] | several | - | - | -
t_Mn2+ | Mn2+ [boundary] ⇌ Mn2+ [cytosol] | several | - | - | -
t_Formaldehyde | Formaldehyde [boundary] ⇌ Formaldehyde [cytosol] | several | - | - | -
t_Fumarate | Fumarate [boundary] ⇌ Fumarate [cytosol] | several | - | - | -
t_Oxidized glutathione | Oxidized glutathione [boundary] ⇌ Oxidized glutathione [cytosol] | several | - | - | -
t_Adenine | Adenine [boundary] ⇌ Adenine [cytosol] | several | - | - | -
t_Nicotinamide | Nicotinamide [boundary] ⇌ Nicotinamide [cytosol] | several | - | - | -
t_4-Hydroxybenzoate | 4-Hydroxybenzoate [boundary] ⇌ 4-Hydroxybenzoate [cytosol] | several | - | - | -
t_Co2+ | Co2+ [boundary] ⇌ Co2+ [cytosol] | several | - | - | -
t_D-Arabinose | D-Arabinose [boundary] ⇌ D-Arabinose [cytosol] | several | - | - | -
t_D-Glutamate | D-Glutamate [boundary] ⇌ D-Glutamate [cytosol] | several | - | - | -
t_Nitrate | Nitrate [boundary] ⇌ Nitrate [cytosol] | several | - | - | -
t_Chorismate | Chorismate [boundary] ⇌ Chorismate [cytosol] | several | - | - | -
t_Folate | Folate [boundary] ⇌ Folate [cytosol] | several | - | - | -
t_N-Acetyl-D-mannosamine | N-Acetyl-D-mannosamine [boundary] ⇌ N-Acetyl-D-mannosamine [cytosol] | several | - | - | -
t_Siroheme | Siroheme [boundary] ⇌ Siroheme [cytosol] | several | - | - | -
t_Selenate | Selenate [boundary] ⇌ Selenate [cytosol] | several | - | - | -
t_Menaquinone 7 | Menaquinone 7 [boundary] ⇌ Menaquinone 7 [cytosol] | several | - | - | -
NADH dehydrogenase (menaquinone-7 & 4 protons) | NADH [cytosol] + 5 H+ [cytosol] + Menaquinone 7 [cytosol] → NAD [cytosol] + mql7 [cytosol] + 4 H+ [extracellularC] | several | 1.6.5.3 | - | -
NADH dehydrogenase (Menaquinone 7 & 2 protons) | NADH [cytosol] + 3 H+ [cytosol] + Menaquinone 7 [cytosol] → NAD [cytosol] + mql7 [cytosol] + 2 H+ [extracellularC] | several | - | - | -
t_2-Demethylmenaquinone 8 | 2-Demethylmenaquinone 8 [boundary] ⇌ 2-Demethylmenaquinone 8 [cytosol] | several | - | - | -
NADH dehydrogenase (demethylmenaquinone-8 & 3 protons) (periplasm) | NADH [cytosol] + 2-Demethylmenaquinone 8 [cytosol] + H+ [extracellularC] → NAD [cytosol] + 2-Demethylmenaquinol 8 [cytosol] | several | 1.6.5.3 | - | -
NADH dehydrogenase (demethylmenaquinone-8 & 2.8 protons) | NADH [cytosol] + 3.8 H+ [cytosol] + 2-Demethylmenaquinone 8 [cytosol] → NAD [cytosol] + 2-Demethylmenaquinol 8 [cytosol] + 2.8 H+ [extracellularC] | several | 1.6.5.3 | - | -
t_Menaquinone 8 | Menaquinone 8 [boundary] ⇌ Menaquinone 8 [cytosol] | several | - | - | -
NADH dehydrogenase (menaquinone-8 & 3 protons) (periplasm) | NADH [cytosol] + 4 H+ [cytosol] + Menaquinone 8 [cytosol] → NAD [cytosol] + Menaquinol 8 [cytosol] + 3 H+ [extracellularC] | several | 1.6.5.3 | - | -
NADH dehydrogenase (menaquinone-8 & 2 protons) | NADH [cytosol] + 3 H+ [cytosol] + Menaquinone 8 [cytosol] → NAD [cytosol] + Menaquinol 8 [cytosol] + 2 H+ [extracellularC] | several | 1.6.5.3 | - | -
t_Ubiquinone-8 | Ubiquinone-8 [boundary] ⇌ Ubiquinone-8 [cytosol] | several | - | - | -
t_2-Oxobutyrate | 2-Oxobutyrate [boundary] ⇌ 2-Oxobutyrate [cytosol] | several | - | - | -
t_3MOP | 3MOP [boundary] ⇌ 3MOP [cytosol] | several | - | - | -
t_ABEE | ABEE [boundary] ⇌ ABEE [cytosol] | several | - | - | -
t_Neu5Ac | Neu5Ac [boundary] ⇌ Neu5Ac [cytosol] | several | - | - | -
t_Glycerol-3-phosphate | Glycerol-3-phosphate [boundary] ⇌ Glycerol-3-phosphate [cytosol] | several | - | - | -
t_H+ | H+ [boundary] ⇌ H+ [cytosol] | several | - | - | -
t_indol | indol [boundary] ⇌ indol [cytosol] | several | - | - | -
t_Nicotinamide ribonucleotide | Nicotinamide ribonucleotide [boundary] ⇌ Nicotinamide ribonucleotide [cytosol] | several | - | - | -
t_PAN | PAN [boundary] ⇌ PAN [cytosol] | several | - | - | -
t_Pyridoxal phosphate | Pyridoxal phosphate [boundary] ⇌ Pyridoxal phosphate [cytosol] | several | - | - | -
t_Zn2+ | Zn2+ [boundary] ⇌ Zn2+ [cytosol] | several | - | - | -
t_1,2-Diacyl-sn-glycerol dioctadecanoyl | 1,2-Diacyl-sn-glycerol dioctadecanoyl [boundary] ⇌ 1,2-Diacyl-sn-glycerol dioctadecanoyl [cytosol] | several | - | - | -
t_meso-2,6-Diaminopimelate | meso-2,6-Diaminopimelate [boundary] ⇌ meso-2,6-Diaminopimelate [cytosol] | several | - | - | -
t_L-Serine | L-Serine [boundary] ⇌ L-Serine [cytosol] | several | - | - | -
t_D-Fructose | D-Fructose [boundary] ⇌ D-Fructose [cytosol] | several | - | - | -
t_D-Mannose | D-Mannose [boundary] ⇌ D-Mannose [cytosol] | several | - | - | -
t_L-Rhamnose | L-Rhamnose [boundary] ⇌ L-Rhamnose [cytosol] | several | - | - | -
t_beta D-Galactose | beta D-Galactose [boundary] ⇌ beta D-Galactose [cytosol] | several | - | - | -
t_L-Fucose | L-Fucose [boundary] ⇌ L-Fucose [cytosol] | several | - | - | -
t_Arabinan | Arabinan [boundary] ⇌ Arabinan [cytosol] | several | - | - | -
t_Starch | Starch [boundary] ⇌ Starch [cytosol] | several | - | - | -
t_octanoate | octanoate [boundary] ⇌ octanoate [cytosol] | several | - | - | -
t_Melibiose | Melibiose [boundary] ⇌ Melibiose [cytosol] | several | - | - | -
t_Amylose | Amylose [boundary] ⇌ Amylose [cytosol] | several | - | - | -
t_Raffinose_Melitose | Melitose [boundary] ⇌ Melitose [cytosol] | several | - | - | -
t_Isovaleric_acid | Isovaleric acid [boundary] ⇌ Isovaleric acid [cytosol] | several | - | - | -
t_H2O2 | H2O2 [boundary] ⇌ H2O2 [cytosol] | several | - | - | -
t_Nitric_oxide | NO [boundary] ⇌ NO [cytosol] | several | - | - | -
NADH dehydrogenase (ubiquinone-8 & 3 protons) (periplasm) | NADH [cytosol] + 4 H+ [cytosol] + Ubiquinone-8 [cytosol] → NAD [cytosol] + Ubiquinol-8 [cytosol] + 3 H+ [extracellularC] | several | 1.6.5.3 | - | -
NADH:ubiquinone oxidoreductase | QH2 [cytosol] → Q [cytosol] + 2 H+ [extracellularC] | several | 1.6.5.3, 1.6.99.3 | - | -
NADH dehydrogenase (ubiquinone-8 & 4 protons) | NADH [cytosol] + 5 H+ [cytosol] + Ubiquinone-8 [cytosol] → NAD [cytosol] + Ubiquinol-8 [cytosol] + 4 H+ [extracellularC] | several | 1.6.5.3 | - | -
NADH dehydrogenase (methylmenaquinone-7 & 4 protons) | NADH [cytosol] + 5 H+ [cytosol] + methylmenaquinone 7 [cytosol] → NAD [cytosol] + methymenaquinol 7 [cytosol] + 4 H+ [extracellularC] | several | 1.6.5.3 | - | -
NADH dehydrogenase (ubiquinone-8 & 3.5 protons) | NADH [cytosol] + 4.5 H+ [cytosol] + Ubiquinone-8 [cytosol] → NAD [cytosol] + Ubiquinol-8 [cytosol] + 3.5 H+ [extracellularC] | several | 1.6.5.3 | - | -
t_Sulfite | Sulfite [boundary] ⇌ Sulfite [cytosol] | several | - | - | -
t_Nitrogen | N2 [boundary] ⇌ N2 [cytosol] | several | - | - | -